Microbial metabolism in diverse environments - Microcella humidisoli (part 1 of 2)
KEGG pathway mhum01120
Organism: Microcella humidisoli (Prokaryotes > Bacteria > Actinomycetota > Microcella)
The steps and any description are KEGG's general ones. This genome's genes are matched to them by orthology.
Class: Pathway map

Pentose phosphate pathway (Pentose phosphate cycle) (module M00004, complete in this genome):
(1) beta-D-Glucose 6-phosphate <=> D-Glucono-1,5-lactone 6-phosphate. beta-D-Glucose 6-phosphate + NADP+ <=> D-Glucono-1,5-lactone 6-phosphate + NADPH + H+ (R02736, EC 1.1.1.363, 1.1.1.49). Catalysed by glucose-6-phosphate 1-dehydrogenase: zwf (NNL39_11715). Alternatively: beta-D-Glucose 6-phosphate + NAD+ <=> D-Glucono-1,5-lactone 6-phosphate + NADH + H+ (R10907, EC 1.1.1.363). Catalysed by glucose-6-phosphate 1-dehydrogenase: zwf.
(2) D-Glucono-1,5-lactone 6-phosphate <=> 6-Phospho-D-gluconate. D-Glucono-1,5-lactone 6-phosphate + H2O <=> 6-Phospho-D-gluconate (R02035, EC 3.1.1.31). Catalysed by 6-phosphogluconolactonase: pgl (NNL39_11725).
(3) 6-Phospho-D-gluconate <=> D-Ribulose 5-phosphate. 6-Phospho-D-gluconate + NADP+ <=> D-Ribulose 5-phosphate + CO2 + NADPH + H+ (R01528, EC 1.1.1.44). Catalysed by 6-phosphogluconate dehydrogenase: gndA (NNL39_02260). Alternatively: 6-Phospho-D-gluconate + NAD+ <=> D-Ribulose 5-phosphate + CO2 + NADH + H+ (R10221, EC 1.1.1.343). Catalysed by 6-phosphogluconate dehydrogenase: gndA.
(4) D-Ribulose 5-phosphate <=> D-Xylulose 5-phosphate (R01529, EC 5.1.3.1). Catalysed by ribulose-phosphate 3-epimerase: rpe (NNL39_11900).
(5) From the product of step 3: D-Ribulose 5-phosphate <=> D-Ribose 5-phosphate. D-Ribose 5-phosphate <=> D-Ribulose 5-phosphate (R01056, EC 5.3.1.6). Catalysed by ribose 5-phosphate isomerase B: NNL39_06180, NNL39_09625.
(6) D-Ribose 5-phosphate + D-Xylulose 5-phosphate <=> Sedoheptulose 7-phosphate + D-Glyceraldehyde 3-phosphate. Sedoheptulose 7-phosphate + D-Glyceraldehyde 3-phosphate <=> D-Ribose 5-phosphate + D-Xylulose 5-phosphate (R01641, EC 2.2.1.1). Catalysed by transketolase: tkt (NNL39_11700).
(7) Sedoheptulose 7-phosphate + D-Glyceraldehyde 3-phosphate <=> D-Erythrose 4-phosphate + D-Fructose 6-phosphate (R08575, EC 2.2.1.2). Catalysed by transaldolase: tal (NNL39_11705).
(8) D-Erythrose 4-phosphate + D-Xylulose 5-phosphate <=> D-Fructose 6-phosphate + D-Glyceraldehyde 3-phosphate. D-Fructose 6-phosphate + D-Glyceraldehyde 3-phosphate <=> D-Erythrose 4-phosphate + D-Xylulose 5-phosphate (R01067, EC 2.2.1.1). Catalysed by transketolase: tkt.
(9) D-Fructose 6-phosphate <=> alpha-D-Glucose 6-phosphate. alpha-D-Glucose 6-phosphate <=> D-Fructose 6-phosphate (R13199, EC 5.3.1.9). Catalysed by glucose-6-phosphate isomerase: NNL39_11710.
(10) alpha-D-Glucose 6-phosphate <=> beta-D-Glucose 6-phosphate (R02739, EC 5.3.1.9). Catalysed by glucose-6-phosphate isomerase: NNL39_11710.

Methylcitrate cycle (module M00982, complete in this genome):
(1) Oxaloacetate + Propanoyl-CoA <=> 2-Methylcitrate. Reaction R00931. No gene is listed for this step.
(2) 2-Methylcitrate <=> 2-Methyl-trans-aconitate. Reaction R11263. No gene is listed for this step.
(3) 2-Methyl-trans-aconitate <=> (Z)-But-2-ene-1,2,3-tricarboxylate. Reaction R11264. No gene is listed for this step.
Alternative to steps 2-3: 2-Methylcitrate <=> (Z)-But-2-ene-1,2,3-tricarboxylate. 2-Methylcitrate <=> (Z)-But-2-ene-1,2,3-tricarboxylate + H2O (R04424, EC 4.2.1.79). Catalysed by 2-methylcitrate dehydratase: NNL39_08145.
(4) (Z)-But-2-ene-1,2,3-tricarboxylate <=> (2S,3R)-3-Hydroxybutane-1,2,3-tricarboxylate. (2S,3R)-3-Hydroxybutane-1,2,3-tricarboxylate <=> (Z)-But-2-ene-1,2,3-tricarboxylate + H2O (R04425, EC 4.2.1.99). Catalysed by aconitate hydratase A / 2-methylisocitrate dehydratase: acnA (NNL39_12250).
(5) (2S,3R)-3-Hydroxybutane-1,2,3-tricarboxylate <=> Succinate. (2S,3R)-3-Hydroxybutane-1,2,3-tricarboxylate <=> Pyruvate + Succinate (R00409, EC 4.1.3.30). Catalysed by isocitrate/methylisocitrate lyase: aceA (NNL39_05620); methylisocitrate lyase: prpB (NNL39_08150).
(6) Succinate <=> Fumarate. Quinone + Succinate <=> Hydroquinone + Fumarate (R02164, EC 1.3.5.1). Catalysed by succinate dehydrogenase flavoprotein subunit: sdhA (NNL39_02865); succinate dehydrogenase iron-sulfur subunit: NNL39_02870; succinate dehydrogenase cytochrome b subunit: sdhC (NNL39_02855); succinate dehydrogenase membrane anchor subunit: sdhD (NNL39_02860).
(7) Fumarate <=> (S)-Malate. (S)-Malate <=> Fumarate + H2O (R01082, EC 4.2.1.2). Catalysed by fumarate hydratase, class II: NNL39_02020.
(8) (S)-Malate <=> Oxaloacetate. (S)-Malate + Quinone <=> Oxaloacetate + Hydroquinone (R00361, EC 1.1.5.4). Catalysed by malate dehydrogenase (quinone): mqo (NNL39_03340).

Phosphate acetyltransferase-acetate kinase pathway, acetyl-CoA => acetate (module M00579, complete in this genome):
(1) Acetyl-CoA <=> Acetyl phosphate. Acetyl-CoA + Orthophosphate <=> CoA + Acetyl phosphate (R00230, EC 2.3.1.8). Catalysed by phosphate acetyltransferase: pta (NNL39_03405).
(2) Acetyl phosphate <=> Acetate. ATP + Acetate <=> ADP + Acetyl phosphate (R00315, EC 2.7.2.1). Catalysed by acetate kinase: NNL39_03400.

Reductive pentose phosphate cycle (Calvin cycle) (module M00165, partly present):
(1) CO2 + D-Ribulose 1,5-bisphosphate <=> 3-Phospho-D-glycerate. Reaction R00024. No gene is listed for this step.
(2) 3-Phospho-D-glycerate <=> 3-Phospho-D-glyceroyl phosphate. ATP + 3-Phospho-D-glycerate <=> ADP + 3-Phospho-D-glyceroyl phosphate (R01512, EC 2.7.2.3). Catalysed by phosphoglycerate kinase: NNL39_11745.
(3) 3-Phospho-D-glyceroyl phosphate <=> D-Glyceraldehyde 3-phosphate. D-Glyceraldehyde 3-phosphate + Orthophosphate + NAD+ <=> 3-Phospho-D-glyceroyl phosphate + NADH + H+ (R01061, EC 1.2.1.12). Catalysed by glyceraldehyde 3-phosphate dehydrogenase (phosphorylating): NNL39_10930, gap (NNL39_11750).
(4) D-Glyceraldehyde 3-phosphate <=> Glycerone phosphate (R01015, EC 5.3.1.1). Catalysed by triosephosphate isomerase (TIM): tpiA (NNL39_11740).
(5) D-Glyceraldehyde 3-phosphate + Glycerone phosphate <=> D-Fructose 1,6-bisphosphate. D-Fructose 1,6-bisphosphate <=> Glycerone phosphate + D-Glyceraldehyde 3-phosphate (R01068, EC 4.1.2.13). Catalysed by fructose-bisphosphate aldolase, class II: fbaA (NNL39_01955).
(6) D-Fructose 1,6-bisphosphate <=> D-Fructose 6-phosphate. D-Fructose 1,6-bisphosphate + H2O <=> D-Fructose 6-phosphate + Orthophosphate (R00762, EC 3.1.3.11). Catalysed by fructose-1,6-bisphosphatase II: glpX (NNL39_01950).
(7) D-Fructose 6-phosphate + D-Glyceraldehyde 3-phosphate <=> D-Erythrose 4-phosphate + D-Xylulose 5-phosphate. Reaction R01067 (tkt), as in step 8 of module M00004.
(8) D-Erythrose 4-phosphate + Glycerone phosphate <=> Sedoheptulose 1,7-bisphosphate. Sedoheptulose 1,7-bisphosphate <=> Glycerone phosphate + D-Erythrose 4-phosphate (R01829, EC 4.1.2.13). Catalysed by fructose-bisphosphate aldolase, class II: fbaA.
(9) From the product of step 7: D-Erythrose 4-phosphate + D-Fructose 6-phosphate <=> Sedoheptulose 7-phosphate + D-Glyceraldehyde 3-phosphate. Reaction R08575 (tal), as in step 7 of module M00004.
(10) From the product of step 8: Sedoheptulose 1,7-bisphosphate <=> Sedoheptulose 7-phosphate. Reaction R01845. No gene is listed for this step.
(11) Sedoheptulose 7-phosphate + D-Glyceraldehyde 3-phosphate <=> D-Ribose 5-phosphate + D-Xylulose 5-phosphate. Reaction R01641 (tkt), as in step 6 of module M00004.
(12) D-Ribose 5-phosphate <=> D-Ribulose 5-phosphate. Reaction R01056 (NNL39_06180, NNL39_09625), as in step 5 of module M00004.
(13) From the product of step 11: D-Xylulose 5-phosphate <=> D-Ribulose 5-phosphate. Reaction R01529 (rpe), as in step 4 of module M00004.
(14) D-Ribulose 5-phosphate <=> D-Ribulose 1,5-bisphosphate. Reaction R01523. No gene is listed for this step.

Reductive citrate cycle (Arnon-Buchanan cycle) (module M00173, partly present):
(1) Acetyl-CoA <=> Pyruvate. Reaction R01196 or R10866. No gene is listed for this step.
(2) Pyruvate <=> Phosphoenolpyruvate. ATP + Pyruvate + H2O <=> AMP + Phosphoenolpyruvate + Orthophosphate (R00199, EC 2.7.9.2). Catalysed by pyruvate, water dikinase: NNL39_08010, ppsA (NNL39_08305).
(3) Phosphoenolpyruvate <=> Oxaloacetate. Reaction R00345. No gene is listed for this step.
Alternative to steps 2-3: Pyruvate <=> Oxaloacetate. ATP + Pyruvate + HCO3- <=> ADP + Orthophosphate + Oxaloacetate (R00344, EC 6.4.1.1). Catalysed by pyruvate carboxylase: NNL39_11035.
(4) Oxaloacetate <=> (S)-Malate. Reaction R00342. No gene is listed for this step.
(5) (S)-Malate <=> Fumarate. Reaction R01082 (NNL39_02020), as in step 7 of module M00982.
(6) Fumarate <=> Succinate. Reaction R02164 (sdhA, NNL39_02870, sdhC, sdhD), as in step 6 of module M00982.
(7) Succinate <=> Succinyl-CoA. ATP + Succinate + CoA <=> ADP + Orthophosphate + Succinyl-CoA (R00405, EC 6.2.1.5). Catalysed by succinyl-CoA synthetase alpha subunit: sucD (NNL39_06965); succinyl-CoA synthetase beta subunit: sucC (NNL39_06960).
(8) Succinyl-CoA <=> 2-Oxoglutarate. Reaction R01197. No gene is listed for this step.
(9) 2-Oxoglutarate <=> Isocitrate. Isocitrate + NADP+ <=> 2-Oxoglutarate + CO2 + NADPH + H+ (R00267, EC 1.1.1.42). Catalysed by isocitrate dehydrogenase: NNL39_07055.
(10) Isocitrate <=> cis-Aconitate. Isocitrate <=> cis-Aconitate + H2O (R01900, EC 4.2.1.3). Catalysed by aconitate hydratase: acnA.
(11) cis-Aconitate <=> Citrate. Citrate <=> cis-Aconitate + H2O (R01325, EC 4.2.1.3). Catalysed by aconitate hydratase: acnA.
(12) Citrate <=> (3S)-Citryl-CoA. Reaction R01322. No gene is listed for this step.
(13) (3S)-Citryl-CoA <=> Oxaloacetate + Acetyl-CoA. Reaction R00354. No gene is listed for this step.

F420 biosynthesis, archaea (module M00378, partly present):
(1) 5-Amino-6-(1-D-ribitylamino)uracil <=> 5-Amino-5-(4-hydroxybenzyl)-6-(D-ribitylimino)-5,6-dihydrouracil. 5-Amino-6-(1-D-ribitylamino)uracil + L-Tyrosine + S-Adenosyl-L-methionine <=> 5-Amino-5-(4-hydroxybenzyl)-6-(D-ribitylimino)-5,6-dihydrouracil + Iminoglycine + L-Methionine + 5'-Deoxyadenosine (R12161, EC 2.5.1.147). Catalysed by FO synthase: NNL39_01305.
(2) 5-Amino-5-(4-hydroxybenzyl)-6-(D-ribitylimino)-5,6-dihydrouracil <=> 7,8-Didemethyl-8-hydroxy-5-deazariboflavin. 5-Amino-5-(4-hydroxybenzyl)-6-(D-ribitylimino)-5,6-dihydrouracil + S-Adenosyl-L-methionine <=> 7,8-Didemethyl-8-hydroxy-5-deazariboflavin + Ammonia + L-Methionine + 5'-Deoxyadenosine (R12162, EC 4.3.1.32). Catalysed by FO synthase: NNL39_01305.
(3) New starting compound: (2S)-2-Phospholactate <=> (2S)-Lactyl-2-diphospho-5'-guanosine. (2S)-2-Phospholactate + GTP <=> (2S)-Lactyl-2-diphospho-5'-guanosine + Diphosphate (R09397, EC 2.7.7.68). Catalysed by 2-phospho-L-lactate/phosphoenolpyruvate guanylyltransferase: cofC (NNL39_01315), cofC (NNL39_01410).
(4) (2S)-Lactyl-2-diphospho-5'-guanosine + 7,8-Didemethyl-8-hydroxy-5-deazariboflavin <=> Coenzyme F420-0. 7,8-Didemethyl-8-hydroxy-5-deazariboflavin + (2S)-Lactyl-2-diphospho-5'-guanosine <=> Coenzyme F420-0 + GMP (R09398, EC 2.7.8.28). Catalysed by LPPG:FO 2-phospho-L-lactate transferase: cofD (NNL39_01300).
(5) Coenzyme F420-0 <=> Coenzyme F420-1. Coenzyme F420-0 + GTP + L-Glutamate <=> Coenzyme F420-1 + GDP + Orthophosphate (R09399, EC 6.3.2.31). Catalysed by dehydro coenzyme F420 reductase / coenzyme F420-0:L-glutamate ligase / coenzyme F420-1:gamma-L-glutamate ligase: cofE (NNL39_01335), cofE (NNL39_01525).
(6) Coenzyme F420-1 <=> Coenzyme F420. Coenzyme F420-1 + GTP + L-Glutamate <=> Coenzyme F420 + GDP + Orthophosphate (R09400, EC 6.3.2.34). Catalysed by dehydro coenzyme F420 reductase / coenzyme F420-0:L-glutamate ligase / coenzyme F420-1:gamma-L-glutamate ligase: cofE.

Further reactions:
Acetyl-CoA <=> Malonyl-CoA. ATP + Acetyl-CoA + HCO3- <=> ADP + Orthophosphate + Malonyl-CoA (R00742, EC 6.4.1.2). Catalysed by acetyl-CoA/propionyl-CoA/long-chain acyl-CoA carboxylase, biotin carboxylase, biotin carboxyl carrier protein: NNL39_02755.
Propenoyl-CoA <=> Propanoyl-CoA. Propanoyl-CoA + NADP+ <=> Propenoyl-CoA + NADPH + H+ (R00919, EC 1.3.1.-). Catalysed by acrylyl-CoA reductase (NADPH): NNL39_05550.
Propanoyl-CoA <=> (S)-Methylmalonyl-CoA. ATP + Propanoyl-CoA + HCO3- <=> ADP + Orthophosphate + (S)-Methylmalonyl-CoA (R01859, EC 6.4.1.3). Catalysed by acetyl-CoA/propionyl-CoA/long-chain acyl-CoA carboxylase, biotin carboxylase, biotin carboxyl carrier protein: NNL39_02755; propionyl-CoA/long-chain acyl-CoA carboxylase carboxyl transferase subunit: NNL39_02720; acyl-CoA carboxylase epsilon subunit: NNL39_02725.
Acetoacetyl-CoA <=> Acetyl-CoA. 2 Acetyl-CoA <=> CoA + Acetoacetyl-CoA (R00238, EC 2.3.1.16). Catalysed by acetyl-CoA acyltransferase: NNL39_12230.
Catechol <=> 2-Hydroxymuconate semialdehyde. Catechol + Oxygen <=> 2-Hydroxymuconate semialdehyde (R00816, EC 1.13.11.2). Catalysed by catechol 2,3-dioxygenase: NNL39_04565.
4-Methylcatechol <=> 2-Hydroxy-5-methyl-cis,cis-muconic semialdehyde. 4-Methylcatechol + Oxygen <=> 2-Hydroxy-5-methyl-cis,cis-muconic semialdehyde (R05295, EC 1.13.11.2). Catalysed by catechol 2,3-dioxygenase: NNL39_04565.
Oxaloacetate + Acetyl-CoA <=> Citrate. Citrate + CoA <=> Acetyl-CoA + H2O + Oxaloacetate (R00351, EC 2.3.3.1). Catalysed by citrate synthase: NNL39_08155, NNL39_08490.
Isocitrate <=> Oxalosuccinate. Isocitrate + NADP+ <=> Oxalosuccinate + NADPH + H+ (R01899, EC 1.1.1.42). Catalysed by isocitrate dehydrogenase: NNL39_07055.
Oxalosuccinate <=> 2-Oxoglutarate. Oxalosuccinate <=> 2-Oxoglutarate + CO2 (R00268, EC 1.1.1.42). Catalysed by isocitrate dehydrogenase: NNL39_07055.
2-Oxoglutarate <=> L-Glutamate. L-Glutamate + NADP+ + H2O <=> 2-Oxoglutarate + Ammonia + NADPH + H+ (R00248, EC 1.4.1.13). Catalysed by glutamate synthase (NADPH) large chain: gltB (NNL39_11835); glutamate synthase (NADPH) small chain: NNL39_11830.
5-Aminopentanoate <=> 5-Oxopentanoate. 5-Aminopentanoate + 2-Oxoglutarate <=> 5-Oxopentanoate + L-Glutamate (R02274, EC 2.6.1.48). Catalysed by 4-aminobutyrate aminotransferase / (S)-3-amino-2-methylpropionate transaminase / 5-aminovalerate transaminase: gabT (NNL39_00435), gabT (NNL39_01145).
5-Oxopentanoate <=> Glutarate. 5-Oxopentanoate + NAD+ + H2O <=> Glutarate + NADH + H+ (R02401, EC 1.2.1.20). Catalysed by succinate-semialdehyde dehydrogenase / glutarate-semialdehyde dehydrogenase: NNL39_01140, NNL39_10950.
Glutaryl-CoA <=> Crotonoyl-CoA. Glutaryl-CoA + Electron-transferring flavoprotein <=> Crotonoyl-CoA + Reduced electron-transferring flavoprotein + CO2 (R02488, EC 1.3.8.6). Catalysed by glutaryl-CoA dehydrogenase: NNL39_02495, NNL39_10935.
L-Lysine <=> D-Lysine (R00460, EC 5.1.1.10). Catalysed by amino-acid racemase: NNL39_07895.
Glycine <=> L-Serine. 5,10-Methylenetetrahydrofolate + Glycine + H2O <=> Tetrahydrofolate + L-Serine (R00945, EC 2.1.2.1). Catalysed by glycine hydroxymethyltransferase: NNL39_07160.
D-Glycerate <=> 2-Phospho-D-glycerate. D-Glycerate + ATP <=> 2-Phospho-D-glycerate + ADP (R08572, EC 2.7.1.165). Catalysed by glycerate 2-kinase: NNL39_01675.
2-Phospho-D-glycerate <=> Phosphoenolpyruvate. 2-Phospho-D-glycerate <=> Phosphoenolpyruvate + H2O (R00658, EC 4.2.1.11). Catalysed by enolase 1/2/3: eno (NNL39_02190).
trans-Cinnamate <=> cis-3-(3-Carboxyethenyl)-3,5-cyclohexadiene-1,2-diol. trans-Cinnamate + Oxygen + NADH + H+ <=> cis-3-(3-Carboxyethenyl)-3,5-cyclohexadiene-1,2-diol + NAD+ (R06783, EC 1.14.12.19). Catalysed by 3-phenylpropionate/trans-cinnamate dioxygenase ferredoxin reductase component: NNL39_08025; 3-phenylpropionate/trans-cinnamate dioxygenase ferredoxin component: NNL39_11675.
3-Oxoadipyl-CoA <=> Succinyl-CoA. Succinyl-CoA + Acetyl-CoA <=> CoA + 3-Oxoadipyl-CoA (R00829, EC 2.3.1.16). Catalysed by acetyl-CoA acyltransferase: NNL39_12230.
Acetate <=> Acetyl-CoA. ATP + Acetate + CoA <=> AMP + Diphosphate + Acetyl-CoA (R00235, EC 6.2.1.1). Catalysed by acetyl-CoA synthetase: acs (NNL39_07235).
10-Formyltetrahydrofolate <=> 5,10-Methenyltetrahydrofolate. 5,10-Methenyltetrahydrofolate + H2O <=> 10-Formyltetrahydrofolate + H+ (R01655, EC 3.5.4.9). Catalysed by methylenetetrahydrofolate dehydrogenase (NADP+) / methenyltetrahydrofolate cyclohydrolase: NNL39_07165.
5,10-Methenyltetrahydrofolate <=> 5,10-Methylenetetrahydrofolate. 5,10-Methylenetetrahydrofolate + NADP+ <=> 5,10-Methenyltetrahydrofolate + NADPH (R01220, EC 1.5.1.5). Catalysed by methylenetetrahydrofolate dehydrogenase (NADP+) / methenyltetrahydrofolate cyclohydrolase: NNL39_07165.
L-Aspartate <=> 4-Phospho-L-aspartate. ATP + L-Aspartate <=> ADP + 4-Phospho-L-aspartate (R00480, EC 2.7.2.4). Catalysed by aspartate kinase: NNL39_03375.
4-Phospho-L-aspartate <=> L-Aspartate 4-semialdehyde. L-Aspartate 4-semialdehyde + Orthophosphate + NADP+ <=> 4-Phospho-L-aspartate + NADPH + H+ (R02291, EC 1.2.1.11). Catalysed by aspartate-semialdehyde dehydrogenase: NNL39_03370.
3,4-Dihydroxyphenylacetate <=> 2-Hydroxy-5-carboxymethylmuconate semialdehyde. 3,4-Dihydroxyphenylacetate + Oxygen <=> 2-Hydroxy-5-carboxymethylmuconate semialdehyde (R03303, EC 1.13.11.15). Catalysed by 3,4-dihydroxyphenylacetate 2,3-dioxygenase: NNL39_08635.
2-Hydroxy-5-carboxymethylmuconate semialdehyde <=> 5-Carboxymethyl-2-hydroxymuconate. 2-Hydroxy-5-carboxymethylmuconate semialdehyde + NAD+ + H2O <=> 5-Carboxymethyl-2-hydroxymuconate + NADH + H+ (R04418, EC 1.2.1.60). Catalysed by 5-carboxymethyl-2-hydroxymuconic-semialdehyde dehydrogenase: NNL39_08640.
Ascorbate <=> L-Ascorbate 6-phosphate. Protein N(pi)-phospho-L-histidine + Ascorbate <=> Protein histidine + L-Ascorbate 6-phosphate (R07671, EC 2.7.1.194). Catalysed by ascorbate PTS system EIIA or EIIAB component: NNL39_02795; ascorbate PTS system EIIB component: NNL39_02790.
L-Ribulose 5-phosphate <=> D-Xylulose 5-phosphate (R05850, EC 5.1.3.4). Catalysed by L-ribulose-5-phosphate 4-epimerase: NNL39_03500.
3-Oxopropanoate <=> Acetyl-CoA. 3-Oxopropanoate + CoA + NAD+ <=> Acetyl-CoA + CO2 + NADH + H+ (R00705, EC 1.2.1.18, 1.2.1.27). Catalysed by malonate-semialdehyde dehydrogenase (acetylating) / methylmalonate-semialdehyde dehydrogenase: NNL39_01910.
3-Oxopropanoate <=> Acetyl-CoA. 3-Oxopropanoate + CoA + NADP+ <=> Acetyl-CoA + CO2 + NADPH + H+ (R00706, EC 1.2.1.18). Catalysed by malonate-semialdehyde dehydrogenase (acetylating) / methylmalonate-semialdehyde dehydrogenase: NNL39_01910.
D-Fructose 6-phosphate <=> D-Fructose 1,6-bisphosphate. ATP + D-Fructose 6-phosphate <=> ADP + D-Fructose 1,6-bisphosphate (R00756, EC 2.7.1.11). Catalysed by 6-phosphofructokinase 2: NNL39_05935; ATP-dependent phosphofructokinase / diphosphate-dependent phosphofructokinase: NNL39_05555.
2-Oxo-2,3-dihydrofuran-5-acetate <=> 3-Oxoadipate. 2-Oxo-2,3-dihydrofuran-5-acetate + H2O <=> 3-Oxoadipate (R02991, EC 3.1.1.24). Catalysed by 3-oxoadipate enol-lactonase / 4-carboxymuconolactone decarboxylase: pcaC (NNL39_07985).
Thiosulfate <=> Tetrathionate. 2 Thiosulfate + Decylubiquinone <=> Tetrathionate + Decylubiquinol (R07177, EC 1.8.5.2). Catalysed by thiosulfate dehydrogenase (quinone) large subunit: NNL39_07570.
Acetaldehyde <=> Acetate. Acetaldehyde + NAD+ + H2O <=> Acetate + NADH + H+ (R00710, EC 1.2.1.3). Catalysed by aldehyde dehydrogenase (NAD+): NNL39_08035, NNL39_12815.
Acetaldehyde <=> Acetate. Acetaldehyde + NADP+ + H2O <=> Acetate + NADPH + H+ (R00711, EC 1.2.1.5). Catalysed by aldehyde dehydrogenase (NAD(P)+): NNL39_05355.
Glycolate <=> Glyoxylate. Glycolate + Oxygen <=> Glyoxylate + Hydrogen peroxide (R00475, EC 1.1.3.15). Catalysed by glycolate dehydrogenase FAD-linked subunit: NNL39_10965.
Glycolate <=> Glyoxylate. Glycolate + Acceptor <=> Glyoxylate + Reduced acceptor (R00476, EC 1.1.99.14). Catalysed by glycolate dehydrogenase FAD-linked subunit: NNL39_10965.
(S)-Malate <=> Glyoxylate. (S)-Malate + CoA <=> Acetyl-CoA + H2O + Glyoxylate (R00472, EC 2.3.3.9). Catalysed by malate synthase: aceB (NNL39_05625).
Pyruvate <=> Phosphoenolpyruvate. ATP + Pyruvate <=> ADP + Phosphoenolpyruvate (R00200, EC 2.7.1.40). Catalysed by pyruvate kinase: pyk (NNL39_11825).
Phosphoenolpyruvate <=> Enolpyruvoyl-2-diphospho-5'-guanosine. Phosphoenolpyruvate + GTP <=> Enolpyruvoyl-2-diphospho-5'-guanosine + Diphosphate (R12646, EC 2.7.7.105). Catalysed by 2-phospho-L-lactate/phosphoenolpyruvate guanylyltransferase: cofC.
Enolpyruvoyl-2-diphospho-5'-guanosine + 7,8-Didemethyl-8-hydroxy-5-deazariboflavin <=> Dehydro coenzyme F420-0. Enolpyruvoyl-2-diphospho-5'-guanosine + 7,8-Didemethyl-8-hydroxy-5-deazariboflavin <=> GMP + Dehydro coenzyme F420-0 (R12648, EC 2.7.8.28). Catalysed by LPPG:FO 2-phospho-L-lactate transferase: cofD.
Dehydro coenzyme F420-0 <=> Coenzyme F420-0. Coenzyme F420-0 + FMN <=> Dehydro coenzyme F420-0 + Reduced FMN (R12720, EC 1.3.8.17). Catalysed by dehydro coenzyme F420 reductase / coenzyme F420-0:L-glutamate ligase / coenzyme F420-1:gamma-L-glutamate ligase: cofE.
Pyruvate <=> Acetyl-CoA. Pyruvate + CoA + NAD+ <=> Acetyl-CoA + CO2 + NADH + H+ (R00209, EC 1.2.1.104). Catalysed by pyruvate dehydrogenase E1 component subunit beta: NNL39_06190; pyruvate dehydrogenase E1 component: aceE (NNL39_12515); dihydrolipoyl dehydrogenase: lpdA (NNL39_12345); pyruvate dehydrogenase E2 component (dihydrolipoyllysine-residue acetyltransferase): NNL39_03040, NNL39_06195, sucB (NNL39_12350).
Succinate semialdehyde <=> Succinate. Succinate semialdehyde + NAD+ + H2O <=> Succinate + NADH + H+ (R00713, EC 1.2.1.16). Catalysed by succinate-semialdehyde dehydrogenase / glutarate-semialdehyde dehydrogenase: NNL39_01140, NNL39_10950.
Succinate semialdehyde <=> Succinate. Succinate semialdehyde + NADP+ + H2O <=> Succinate + NADPH + H+ (R00714, EC 1.2.1.16, 1.2.1.79). Catalysed by succinate-semialdehyde dehydrogenase / glutarate-semialdehyde dehydrogenase: NNL39_01140, NNL39_10950.
Oxaloacetate <=> Phosphoenolpyruvate. GTP + Oxaloacetate <=> GDP + Phosphoenolpyruvate + CO2 (R00431, EC 4.1.1.32). Catalysed by phosphoenolpyruvate carboxykinase (GTP): NNL39_00730.
Oxaloacetate <=> Phosphoenolpyruvate. ITP + Oxaloacetate <=> IDP + Phosphoenolpyruvate + CO2 (R00726, EC 4.1.1.32). Catalysed by phosphoenolpyruvate carboxykinase (GTP): NNL39_00730.
L-Glutamate <=> L-Glutamine. 2 L-Glutamate + NADP+ <=> L-Glutamine + 2-Oxoglutarate + NADPH + H+ (R00114, EC 1.4.1.13). Catalysed by glutamate synthase (NADPH) large chain: gltB; glutamate synthase (NADPH) small chain: NNL39_11830.
2-Oxoglutarate <=> Succinyl-CoA. 2-Oxoglutarate + CoA + NAD+ <=> Succinyl-CoA + CO2 + NADH + H+ (R08549, EC 1.2.1.105). Catalysed by dihydrolipoyl dehydrogenase: lpdA; multifunctional 2-oxoglutarate metabolism enzyme: NNL39_00935.
4-Aminobutanoate <=> Succinate semialdehyde. 4-Aminobutanoate + 2-Oxoglutarate <=> Succinate semialdehyde + L-Glutamate (R01648, EC 2.6.1.19). Catalysed by 4-aminobutyrate aminotransferase / (S)-3-amino-2-methylpropionate transaminase / 5-aminovalerate transaminase: gabT.
